Fatty acid biosynthesis in Clostridium sp. CAG:349
Subsystem of 1262797.0 (lanl/friendlyNets), a genome-scale metabolic model of Clostridium sp. CAG:349. It holds 10 reactions and 4 genes.
The model file names no subsystems; reactions are grouped by the subsystem or pathway that their identifiers have in BiGG, VMH, KEGG or MetaCyc, so a group may be only a fragment of its pathway.

- R-3-hydroxypalmitoyl-acyl-carrierprotein- + NADP <-> 3-oxohexadecanoyl-acp + NADPH in the cytosol. (3R)-3-Hydroxypalmitoyl-[acyl-carrier-protein]:NADP+ oxidoreductase (EC 1.1.1.100, 2.3.1.85, 2.3.1.86), encoded by CDD09735.1.
- D-3-Hydroxydodecanoyl-[acp] + NADP <-> 3-oxododecanoyl-acp + NADPH in the cytosol. (3R)-3-Hydroxydodecanoyl-[acyl-carrier-protein]:NADP+ oxidoreductase (EC 1.1.1.100, 2.3.1.85, 2.3.1.86), encoded by CDD09735.1.
- (R)-3-Hydroxydecanoyl-[acyl-carrier protein] + NADP <-> 3-oxodecanoyl-acp + NADPH + H+ in the cytosol. (3R)-3-Hydroxydecanoyl-[acyl-carrier-protein]:NADP+ oxidoreductase (EC 1.1.1.100, 2.3.1.85, 2.3.1.86), encoded by CDD09735.1.
- D-3-Hydroxyhexanoyl-[acp] + NADP <-> 3-Oxohexanoyl-[acp] + NADPH in the cytosol. (3R)-3-Hydroxyhexanoyl-[acyl-carrier-protein]:NADP+ oxidoreductase (EC 1.1.1.100, 2.3.1.85, 2.3.1.86), encoded by CDD09735.1.
- Malonyl-CoA + H+ + ACP <-> Malonyl-acyl-carrierprotein- + CoA in the cytosol. Malonyl-CoA:[acyl-carrier-protein] S-malonyltransferase (EC 2.3.1.39, 2.3.1.85, 2.3.1.86), encoded by CDD09953.1.
- (R)-3-Hydroxybutanoyl-[acyl-carrier protein] + NADP <-> Acetoacetyl-ACP + NADPH in the cytosol. (3R)-3-Hydroxybutanoyl-[acyl-carrier protein]:NADP+ oxidoreductase (EC 1.1.1.100, 2.3.1.85, 2.3.1.86), encoded by CDD09735.1.
- ATP + CoA + Palmitate -> Palmitoyl-CoA + PPi + AMP + H+ in the cytosol. Palmitate:CoA ligase (AMP-forming) (EC 6.2.1.3), encoded by CDD09885.1 or CDD08720.1.
- HMA + NADP <-> 3-oxotetradecanoyl-acp + NADPH in the cytosol. (3R)-3-Hydroxytetradecanoyl-[acyl-carrier-protein]:NADP+ oxidoreductase (EC 1.1.1.100, 2.3.1.85, 2.3.1.86), encoded by CDD09735.1.
- Acetyl-CoA + ACP <-> Acetyl-ACP + CoA in the cytosol. acetyl-CoA:[acyl-carrier-protein] S-acetyltransferase (EC 2.3.1.179, 2.3.1.180, 2.3.1.38), encoded by CDD09953.1.
- (R)-3-Hydroxyoctanoyl-[acyl-carrier protein] + NADP <-> 3-oxooctanoyl-acp + NADPH + H+ in the cytosol. (3R)-3-Hydroxyoctanoyl-[acyl-carrier-protein]:NADP+ oxidoreductase (EC 1.1.1.100, 2.3.1.85, 2.3.1.86), encoded by CDD09735.1.

Genes: CDD09735.1, CDD09953.1, CDD09885.1, CDD08720.1